E. lenta ATCC 25559 (complicatedZ/CGP): Transport
Organism: an organism or community that the file does not name
63 reactions and 109 genes.
The model file names no subsystems; reactions are grouped by the subsystem or pathway that their identifiers have in BiGG, VMH, KEGG or MetaCyc, so a group may be only a fragment of its pathway.

1. nitrite transport in via proton symport, reversible (rxn05625_c0)
   H+ [extracellular] + Nitrite [extracellular] <-> H+ [cytosol] + Nitrite [cytosol]
   Genes: BGFGDJBK_00518

2. Nitrate reductase cytochrome-c type (2 protons translocated) (rxn14427_c0)
   3 H+ [extracellular] + Nitrate [cytosol] + Cytochrome-C-red [cytosol] <-> H2O [cytosol] + Nitrite [cytosol] + Cytochrome-C-ox [cytosol]
   Genes: BGFGDJBK_01593 or BGFGDJBK_02125 or BGFGDJBK_00943 or BGFGDJBK_01595 or BGFGDJBK_01044 or BGFGDJBK_02562 or BGFGDJBK_02431 or BGFGDJBK_01605 or BGFGDJBK_00226 or BGFGDJBK_00223 or BGFGDJBK_00222

3. hydrogenase (ubiquinone-8: 2 protons) (periplasm) (rxn08734_c0), EC 1.18.99.1
   2 H+ [cytosol] + H2 [cytosol] + Ubiquinone-8 [cytosol] -> 2 H+ [extracellular] + Ubiquinol-8 [cytosol]
   Genes: BGFGDJBK_01791

4. L-methionine R-oxide transport via ABC system (rxn05614_c0)
   H2O [cytosol] + ATP [cytosol] + L-methionine R-oxide [extracellular] -> ADP [cytosol] + Phosphate [cytosol] + H+ [cytosol] + L-methionine R-oxide [cytosol]
   Genes: (BGFGDJBK_01951 or BGFGDJBK_00364) and (BGFGDJBK_01953 or BGFGDJBK_00363)

5. Lead (Pb+2) ABC transporter (rxn10344_c0)
   H2O [cytosol] + ATP [cytosol] + Pb [cytosol] -> ADP [cytosol] + Phosphate [cytosol] + H+ [cytosol] + Pb [extracellular]
   Genes: BGFGDJBK_00035 or BGFGDJBK_01393 or BGFGDJBK_00467 or BGFGDJBK_00026

6. phosphate ABC transporter permease protein (rxn11268_c0)
   PPi [cytosol] + H+ [cytosol] -> PPi [extracellular] + H+ [extracellular]
   Genes: BGFGDJBK_03024 or BGFGDJBK_00519

7. Transport of putrescine, extracellular (rxn05687_c0)
   H+ [extracellular] + Putrescine [extracellular] -> H+ [cytosol] + Putrescine [cytosol]
   Genes: BGFGDJBK_00182 or BGFGDJBK_00599

8. Na+/Proline-L symporter (rxn05221_c0)
   L-Proline [extracellular] + Na+ [extracellular] <-> L-Proline [cytosol] + Na+ [cytosol]
   Genes: BGFGDJBK_02748 or BGFGDJBK_01685

9. Cadmium-translocating P-type ATPase (rxn05516_c0), EC 3.6.3.3, 3.6.3.46, 3.A.3.-.-
   H2O [cytosol] + ATP [cytosol] + Cd2+ [cytosol] -> ADP [cytosol] + Phosphate [cytosol] + H+ [cytosol] + Cd2+ [extracellular]
   Genes: BGFGDJBK_00035 or BGFGDJBK_01393 or BGFGDJBK_00467 or BGFGDJBK_00026

10. Cob(1)alamin transport via ABC system (periplasm) (rxn08192_c0), EC 3.6.3.33
   H2O [cytosol] + ATP [cytosol] + Cbl [extracellular] -> ADP [cytosol] + Phosphate [cytosol] + H+ [cytosol] + Cbl [cytosol]
   Genes: BGFGDJBK_01371

11. ATP phosphohydrolase (glycerol-3-phosphate-importing) (rxn05158_c0), EC 3.6.3.20, 7.6.2.j
   H2O [cytosol] + ATP [cytosol] + Glycerol-3-phosphate [extracellular] -> ADP [cytosol] + Phosphate [cytosol] + H+ [cytosol] + Glycerol-3-phosphate [cytosol]
   Genes: BGFGDJBK_02082

12. Ammonia transport via diffusion (rxn05466_c0)
   NH3 [extracellular] <-> NH3 [cytosol]
   Genes: BGFGDJBK_03014

13. arginine/ornithine antiporter (periplasm) (rxn08153_c0)
   L-Arginine [extracellular] + Ornithine [cytosol] <-> L-Arginine [cytosol] + Ornithine [extracellular]
   Genes: BGFGDJBK_00052 or BGFGDJBK_02213 or BGFGDJBK_00958 or BGFGDJBK_02934 or BGFGDJBK_02180 or BGFGDJBK_00528 or BGFGDJBK_02987 or BGFGDJBK_00568

14. nickel transport via ABC system (rxn05174_c0), EC 3.6.3.24, 7.2.2.i
   H2O [cytosol] + ATP [cytosol] + Ni2+ [extracellular] -> ADP [cytosol] + Phosphate [cytosol] + H+ [cytosol] + Ni2+ [cytosol]
   Genes: BGFGDJBK_02759 or BGFGDJBK_01327 or BGFGDJBK_02758 or BGFGDJBK_01328 or BGFGDJBK_01324 or BGFGDJBK_02760 or BGFGDJBK_01326 or BGFGDJBK_01325

15. potassium irreversible transport via proton symporter (rxn05595_c0), EC 2.A.37.-.-
   H+ [extracellular] + K+ [extracellular] <-> H+ [cytosol] + K+ [cytosol]
   Genes: BGFGDJBK_02594 or BGFGDJBK_01802 or BGFGDJBK_01801

16. phosphate-transporting ATPase (rxn05145_c0), EC 3.6.3.27, 3.A.1.7.-, 7.3.2.1
   H2O [cytosol] + ATP [cytosol] + Phosphate [extracellular] -> ADP [cytosol] + 2 Phosphate [cytosol] + H+ [cytosol]
   Genes: BGFGDJBK_03054 or BGFGDJBK_03055 or BGFGDJBK_03052 or BGFGDJBK_00487 or BGFGDJBK_01423 or BGFGDJBK_01370 or BGFGDJBK_02789 or BGFGDJBK_01703 or BGFGDJBK_01340 or BGFGDJBK_02996 or BGFGDJBK_01160 or BGFGDJBK_00206 or BGFGDJBK_03053

17. nonpolar-amino-acid-transporting ATPase (rxn05219_c0), EC 3.6.3.22
   H2O [cytosol] + ATP [cytosol] + L-Methionine [extracellular] -> ADP [cytosol] + Phosphate [cytosol] + L-Methionine [cytosol] + H+ [cytosol]
   Genes: BGFGDJBK_01952 or BGFGDJBK_00365 or ((BGFGDJBK_01951 or BGFGDJBK_00364) and (BGFGDJBK_01953 or BGFGDJBK_00363))

18. cytochrome oxidase bo3 (ubiquinol-8: 2.5 protons) (rxn10113_c0)
   0.5 O2 [cytosol] + 2.5 H+ [cytosol] + Ubiquinol-8 [cytosol] -> H2O [cytosol] + 2.5 H+ [extracellular] + Ubiquinone-8 [cytosol]
   Genes: BGFGDJBK_01792 and BGFGDJBK_01791

19. Pantothenate sodium symporter (periplasm) (rxn09165_c0)
   PAN [extracellular] + Na+ [extracellular] <-> PAN [cytosol] + Na+ [cytosol]
   Genes: BGFGDJBK_02886

20. D-methionine transport via ABC system (rxn05183_c0), EC 7.4.2.j
   H2O [cytosol] + ATP [cytosol] + D-Methionine [extracellular] -> ADP [cytosol] + Phosphate [cytosol] + H+ [cytosol] + D-Methionine [cytosol]
   Genes: (BGFGDJBK_01951 or BGFGDJBK_00364) and (BGFGDJBK_01953 or BGFGDJBK_00363)

21. L-alanine transport in via proton symport (rxn05496_c0)
   L-Alanine [extracellular] + H+ [extracellular] <-> L-Alanine [cytosol] + H+ [cytosol]
   Genes: BGFGDJBK_01416

22. Alanine-Sodium symporter (rxn05215_c0)
   L-Alanine [extracellular] + Na+ [extracellular] <-> L-Alanine [cytosol] + Na+ [cytosol]
   Genes: BGFGDJBK_01416

23. Gly-Cys ABC transporters (rxn12848_c0), EC 3.A.1.5.-
   H2O [cytosol] + ATP [cytosol] + Gly-Cys [extracellular] -> ADP [cytosol] + Phosphate [cytosol] + H+ [cytosol] + Gly-Cys [cytosol]
   Genes: BGFGDJBK_03110 or BGFGDJBK_03111

24. Xanthine ion-coupled transport (rxn05202_c0), EC 2.A.40.-.-
   H+ [extracellular] + XAN [extracellular] <-> H+ [cytosol] + XAN [cytosol]
   Genes: BGFGDJBK_02177

25. allantoin transport in via proton symport (rxn05682_c0)
   H+ [extracellular] + Allantoin [extracellular] <-> H+ [cytosol] + Allantoin [cytosol]
   Genes: BGFGDJBK_02052 or BGFGDJBK_02596

26. riboflavin transport in via proton symport (rxn05645_c0)
   H+ [extracellular] + Riboflavin [extracellular] <-> H+ [cytosol] + Riboflavin [cytosol]
   Genes: BGFGDJBK_00897 or BGFGDJBK_02203

27. Heme transport via ABC system (rxn05148_c0)
   H2O [cytosol] + ATP [cytosol] + Heme [extracellular] -> ADP [cytosol] + Phosphate [cytosol] + Heme [cytosol] + H+ [cytosol]
   Genes: BGFGDJBK_00727 or BGFGDJBK_00729 or BGFGDJBK_00728

28. D-alanine transport via proton symport (rxn05494_c0), EC 2.A.3.1.-
   H+ [extracellular] + D-Alanine [extracellular] <-> H+ [cytosol] + D-Alanine [cytosol]
   Genes: BGFGDJBK_01416

29. cytosine transport in via proton symport (rxn05527_c0)
   H+ [extracellular] + Cytosine [extracellular] <-> H+ [cytosol] + Cytosine [cytosol]
   Genes: BGFGDJBK_02052 or BGFGDJBK_02596

30. K(+)-importing ATPase (rxn08762_c0), EC 3.6.3.10, 3.6.3.12, 7.2.2.d
   H2O [cytosol] + ATP [cytosol] + K+ [extracellular] -> ADP [cytosol] + Phosphate [cytosol] + H+ [cytosol] + K+ [cytosol]
   Genes: BGFGDJBK_02480 or BGFGDJBK_02479 or BGFGDJBK_02481

31. Thiamine transporter (rxn09657_c0)
   H+ [extracellular] + Thiamin [extracellular] <-> H+ [cytosol] + Thiamin [cytosol]
   Genes: BGFGDJBK_02052 or BGFGDJBK_02596

32. iron (II) transport via diffusion (extracellular to periplasm) (rxn08475_c0)
   Fe2+ [cytosol] <-> Fe2+ [extracellular]
   Genes: BGFGDJBK_00763 or BGFGDJBK_00446 or BGFGDJBK_01853

33. Inorganic phosphate transporter (rxn05312_c0), EC 2.A.20.-.-
   Phosphate [cytosol] + H+ [cytosol] -> Phosphate [extracellular] + H+ [extracellular]
   Genes: BGFGDJBK_03024 or BGFGDJBK_00519

34. Proton sodium antiport (rxn05209_c0)
   H+ [cytosol] + Na+ [extracellular] <-> H+ [extracellular] + Na+ [cytosol]
   Genes: BGFGDJBK_02931 or BGFGDJBK_00491 or BGFGDJBK_01683 or BGFGDJBK_02931 or BGFGDJBK_00491 or BGFGDJBK_01683 or BGFGDJBK_00933 or BGFGDJBK_02513

35. phosphonate-transporting ATPase (rxn13892_c0), EC 3.6.3.28, 7.3.2.2
   H2O [cytosol] + ATP [cytosol] + Phosphonate [extracellular] -> ADP [cytosol] + Phosphate [cytosol] + H+ [cytosol] + Phosphonate [cytosol]
   Genes: BGFGDJBK_01777 or BGFGDJBK_01776 or BGFGDJBK_01778 or BGFGDJBK_01775

36. manganese transport in via proton symport (rxn05618_c0), EC 2.A.55.-.-
   Mn2+ [extracellular] + H+ [extracellular] -> Mn2+ [cytosol] + H+ [cytosol]
   Genes: BGFGDJBK_01678 or BGFGDJBK_00580

37. cobalt (Co+2) transport via diffusion (extracellular to periplasm) (rxn08241_c0)
   Co2+ [cytosol] <-> Co2+ [extracellular]
   Genes: BGFGDJBK_00923

38. L-methionine S-oxide transport via ABC system (rxn05613_c0)
   H2O [cytosol] + ATP [cytosol] + L-Methionine S-oxide [extracellular] -> ADP [cytosol] + Phosphate [cytosol] + H+ [cytosol] + L-Methionine S-oxide [cytosol]
   Genes: (BGFGDJBK_01951 or BGFGDJBK_00364) and (BGFGDJBK_01953 or BGFGDJBK_00363)

39. chloride (Cl-1) transport via diffusion (extracellular to periplasm) (rxn08234_c0)
   Cl- [cytosol] <-> Cl- [extracellular]
   Genes: BGFGDJBK_00351 or BGFGDJBK_00351

40. Mercury (Hg+2) ABC transporter (periplasm) (rxn08715_c0)
   H2O [cytosol] + ATP [cytosol] + Hg2+ [cytosol] -> ADP [cytosol] + Phosphate [cytosol] + H+ [cytosol] + Hg2+ [extracellular]
   Genes: BGFGDJBK_00035 or BGFGDJBK_01393 or BGFGDJBK_00467 or BGFGDJBK_00026

41. nitrate transport in via proton symport (rxn05627_c0)
   H+ [extracellular] + Nitrate [extracellular] <-> H+ [cytosol] + Nitrate [cytosol]
   Genes: BGFGDJBK_00518

42. Nitrate reductase (Ubiquinol-8) (periplasm) (rxn09001_c0), EC 1.7.99.4
   2 H+ [cytosol] + Nitrate [cytosol] + Ubiquinol-8 [cytosol] -> H2O [cytosol] + 2 H+ [extracellular] + Nitrite [cytosol] + Ubiquinone-8 [cytosol]
   Genes: (BGFGDJBK_01593 or BGFGDJBK_02125 or BGFGDJBK_00943 or BGFGDJBK_01595 or BGFGDJBK_01044 or BGFGDJBK_02562 or BGFGDJBK_02431 or BGFGDJBK_01605 or BGFGDJBK_00226) and BGFGDJBK_00222

43. phosphate transport in/out via three Na+ symporter (rxn05313_c0), EC 2.A.58.-.-
   Phosphate [extracellular] + 3 Na+ [extracellular] <-> Phosphate [cytosol] + 3 Na+ [cytosol]
   Genes: BGFGDJBK_02255

44. cytochrome oxidase bd (menaquinol-8: 2 protons) (periplasm) (rxn08287_c0)
   0.5 O2 [cytosol] + 2 H+ [cytosol] + Menaquinol 8 [cytosol] -> H2O [cytosol] + 2 H+ [extracellular] + Menaquinone 8 [cytosol]
   Genes: BGFGDJBK_01791 or BGFGDJBK_01792

45. sulfate transport in via proton symport (rxn05651_c0), EC 2.A.53.-.-
   Sulfate [extracellular] + H+ [extracellular] <-> Sulfate [cytosol] + H+ [cytosol]
   Genes: BGFGDJBK_01273

46. Biotin ABC transporter (rxn05223_c0)
   H2O [cytosol] + ATP [cytosol] + BIOT [extracellular] -> ADP [cytosol] + Phosphate [cytosol] + H+ [cytosol] + BIOT [cytosol]
   Genes: BGFGDJBK_00975

47. Vitamin ABC transport (rxn05187_c0)
   H2O [cytosol] + ATP [cytosol] + Vitamin B12 [extracellular] -> ADP [cytosol] + Phosphate [cytosol] + H+ [cytosol] + Vitamin B12 [cytosol]
   Genes: BGFGDJBK_01371

48. choline transport via proton symport (periplasm) (rxn08213_c0)
   H+ [extracellular] + Choline [extracellular] <-> H+ [cytosol] + Choline [cytosol]
   Genes: BGFGDJBK_01771

49. Uracil permease (rxn05197_c0), EC 2.A.40.-.-
   H+ [extracellular] + Uracil [extracellular] <-> H+ [cytosol] + Uracil [cytosol]
   Genes: BGFGDJBK_00444 or BGFGDJBK_02052 or BGFGDJBK_02596

50. ATP phosphohydrolase (polar-amino-acid-importing) (rxn05155_c0), EC 3.6.3.21, 7.4.2.1
   H2O [cytosol] + ATP [cytosol] + L-Glutamine [extracellular] -> ADP [cytosol] + Phosphate [cytosol] + L-Glutamine [cytosol] + H+ [cytosol]
   Genes: BGFGDJBK_02065

51. Adenosylcobalamin transport via ABC system (periplasm) (rxn08070_c0), EC 3.6.3.33
   H2O [cytosol] + ATP [cytosol] + Calomide [extracellular] -> ADP [cytosol] + Phosphate [cytosol] + H+ [cytosol] + Calomide [cytosol]
   Genes: BGFGDJBK_01371

52. H2Ot5 (rxn05319_c0)
   H2O [cytosol] -> H2O [extracellular]

53. ATP phosphohydrolase (ferric-ion-transporting) (rxn05195_c0), EC 3.6.3.30, 7.2.2.e
   H2O [cytosol] + ATP [cytosol] + fe3 [extracellular] -> ADP [cytosol] + Phosphate [cytosol] + H+ [cytosol] + fe3 [cytosol]

54. O2 transport via diffusion (rxn05468_c0)
   O2 [extracellular] <-> O2 [cytosol]

55. Methanol diffusion (rxn10570_c0)
   Methanol [extracellular] <-> Methanol [cytosol]

56. CO2 transporter via diffusion (rxn05467_c0)
   CO2 [extracellular] <-> CO2 [cytosol]

57. Copper transport via ABC system (rxn10481_c0)
   H2O [cytosol] + ATP [cytosol] + Cu2+ [extracellular] -> ADP [cytosol] + Phosphate [cytosol] + Cu2+ [cytosol] + H+ [cytosol]
   Genes: BGFGDJBK_01393 or BGFGDJBK_00467 or BGFGDJBK_00026 or BGFGDJBK_00035 or BGFGDJBK_00766

58. Copper-transporting ATPase (rxn05528_c0), EC 3.6.3.-, 3.6.3.4, 3.A.3.-.-
   H2O [cytosol] + ATP [cytosol] + Cu2+ [cytosol] -> ADP [cytosol] + Phosphate [cytosol] + Cu2+ [extracellular] + H+ [cytosol]
   Genes: BGFGDJBK_01393 or BGFGDJBK_00467 or BGFGDJBK_00026 or BGFGDJBK_00035 or BGFGDJBK_00766

59. formate dehydrogenase (quinone-8: 2 protons) (rxn10114_c0), EC 1.2.2.1
   Formate [cytosol] + 3 H+ [cytosol] + Ubiquinone-8 [cytosol] -> CO2 [cytosol] + 2 H+ [extracellular] + Ubiquinol-8 [cytosol]
   Genes: (BGFGDJBK_00164 or BGFGDJBK_00166) and BGFGDJBK_02694 and BGFGDJBK_01005

60. formate transport in via proton symport (rxn05559_c0)
   Formate [extracellular] + H+ [extracellular] <-> Formate [cytosol] + H+ [cytosol]
   Genes: BGFGDJBK_00174

61. TRANS-RXN-213.ce (rxn27362_c0)
   Formate [cytosol] + Oxalate [extracellular] <-> Formate [extracellular] + Oxalate [cytosol]
   Genes: BGFGDJBK_01906

62. magnesium transport in/out via permease (no H+) (rxn05616_c0), EC 1.A.35.-.-
   Mg [cytosol] <-> Mg [extracellular]
   Genes: BGFGDJBK_00923

63. Mg2+-importing ATPase (rxn08924_c0), EC 3.6.3.2, 7.2.2.m
   H2O [cytosol] + ATP [cytosol] + Mg [extracellular] -> ADP [cytosol] + Phosphate [cytosol] + H+ [cytosol] + Mg [cytosol]